One subsystem of AGORA2 Escherichia coli KTE75, a genome-scale metabolic model of Escherichia coli KTE75, version 2.01: 33 reactions and 63 genes.

1. alpha-D-mannosyl-3-phosphoglycerate phosphohydrolase
   2-(alpha-D-Mannosyl)-3-phosphoglycerate + H2O <=> H+ + 2(alpha-D-Mannosyl)-D-glycerate + phosphate  (cytosol)
   Genes: WP_000213425.1

2. D-Fructose 2-phosphate phosphatase
   beta-D-Fructose 2-phosphate + H2O <=> D-Fructose + H+ + phosphate  (cytosol)
   Genes: WP_001317892.1

3. Hexokinase (D-Fructose:ATP), EC 2.7.1.1, 2.7.1.4
   ATP + D-Fructose => ADP + D-Fructose 6-phosphate + H+  (cytosol)

4. ADP:D-fructose-6-phosphate 1-phosphotransferase
   ADP + D-Fructose 6-phosphate <=> AMP + D-Fructose 1,6-bisphosphate + H+  (cytosol)
   Genes: A1UM_RS16780 or WP_000196715.1 or WP_001361088.1 or A1UM_RS12920 or A1UM_RS13480 or WP_000350265.1

5. ITP:D-fructose-6-phosphate 1-phosphotransferase
   D-Fructose 6-phosphate + ITP(3-) <=> D-Fructose 1,6-bisphosphate + H+ + IDP(3-)  (cytosol)
   Genes: A1UM_RS04130

6. mannitol-1-phosphate 5-dehydrogenase, EC 1.1.1.17
   D-Mannitol 1-phosphate + NAD+ <=> D-Fructose 6-phosphate + H+ + NADH  (cytosol)
   Genes: (A1UM_RS13965 or WP_071601951.1 or WP_000645425.1 or WP_071526771.1) or (A1UM_RS13965 or WP_071601951.1 or WP_000645425.1 or WP_071526771.1)

7. Mannose-6-Phosphate Isomerase, EC 5.3.1.8
   D-Mannose 6-phosphate <=> D-Fructose 6-phosphate  (cytosol)
   Genes: A1UM_RS02925 or WP_001563395.1 or A1UM_RS00815

8. sorbitol-6-phosphate dehydrogenase, EC 1.1.1.140
   NAD+ + D-Sorbitol 6-phosphate <=> D-Fructose 6-phosphate + H+ + NADH  (cytosol)
   Genes: (A1UM_RS18825 or A1UM_RS11530 or WP_001562433.1) or (WP_001562433.1 or A1UM_RS11530 or A1UM_RS18825)

9. UTP:D-Fructose-6-Phosphate 1-Phosphotransferase
   D-Fructose 6-phosphate + UTP => D-Fructose 1,6-bisphosphate + H+ + UDP  (cytosol)
   Genes: A1UM_RS04130

10. Ketohexokinase, EC 2.7.1.3
   ATP + D-Fructose => ADP + D-Fructose 1-phosphate + H+  (cytosol)
   Genes: A1UM_RS11780

11. D-Fructose 1-Phosphate D-Glyceraldehyde-3-Phosphate-Lyase, EC 4.1.2.13
   D-Fructose 1-phosphate <=> Dihydroxyacetone phosphate + D-Glyceraldehyde  (cytosol)
   Genes: A1UM_RS17610 or WP_000440772.1

12. L-fuculose 1-phosphate aldolase, EC 4.1.2.17
   L-Fuculose 1-phosphate <=> Dihydroxyacetone phosphate + (S)-lactaldehyde  (cytosol)
   Genes: A1UM_RS18340 or A1UM_RS16330

13. Rhamnulose-1-phosphate aldolase, EC 4.1.2.19
   L-Rhamnulose 1-phosphate <=> Dihydroxyacetone phosphate + (S)-lactaldehyde  (cytosol)
   Genes: A1UM_RS12165 or WP_001562391.1

14. Triokinase, EC 2.7.1.28
   ATP + D-Glyceraldehyde => ADP + Glyceraldehyde 3-phosphate + H+  (cytosol)
   Genes: A1UM_RS23160 or A1UM_RS08030 or WP_000706385.1

15. xylose isomerase, EC 5.3.1.5
   D-glucose <=> D-Fructose  (cytosol)
   Genes: (A1UM_RS14155 or WP_001149592.1) or (WP_000789981.1 or A1UM_RS11505)

16. ATP:erythritol 4-phosphotransferase
   ATP + Erythritol <=> ADP + D-Erythritol 4-phosphate  (cytosol)
   Genes: A1UM_RS12050 or WP_000136788.1

17. Fructose-2, 6-Bisphosphate 2-Phosphatase, EC 3.1.3.46
   beta-D-fructofuranose 2,6-bisphosphate(4-) + H2O => D-Fructose 6-phosphate + phosphate  (cytosol)
   Genes: A1UM_RS11970 or A1UM_RS11955 or A1UM_RS11965 or A1UM_RS23345

18. L-fucose isomerase, EC 5.3.1.25
   L-fucose <=> L-fuculose  (cytosol)
   Genes: WP_000724159.1 or A1UM_RS18330

19. L-fuculokinase, EC 2.7.1.51
   ATP + L-fuculose => ADP + L-Fuculose 1-phosphate + H+  (cytosol)
   Genes: (A1UM_RS18325 or WP_000808354.1) or WP_001171678.1

20. Fucokinase, EC 2.7.1.52
   ATP + L-fucose => ADP + L-Fucose 1-phosphate + H+  (cytosol)
   Genes: WP_001561668.1 or A1UM_RS21860

21. Hexokinase (D-Mannose:ATP), EC 2.7.1.1, 2.7.1.7
   ATP + D-Mannose => ADP + H+ + D-Mannose 6-phosphate  (cytosol)

22. Phosphomannomutase, EC 5.4.2.8
   D-Mannose 1-phosphate <=> D-Mannose 6-phosphate  (cytosol)
   Genes: A1UM_RS00820

23. mannose-1-phosphate guanylyltransferase, EC 2.7.7.13
   GTP + H+ + D-Mannose 1-phosphate => GDP-alpha-D-mannose(2-) + Diphosphate  (cytosol)
   Genes: WP_001563596.1 or WP_001563596.1

24. GDP-D-Mannose Dehydratase, EC 4.2.1.47
   GDP-alpha-D-mannose(2-) => GDP-4-dehydro-6-deoxy-alpha-D-mannose(2-) + H2O  (cytosol)
   Genes: A1UM_RS00795 or WP_000048176.1

25. GDP-L-Fucose Synthase, EC 1.1.1.271
   GDP-4-dehydro-6-deoxy-alpha-D-mannose(2-) + H+ + NADPH => GDP-L-fucose(2-) + NADP+  (cytosol)
   Genes: A1UM_RS00800

26. Mannose-1-Phosphate Guanylyltransferase (GDP), EC 2.7.7.22
   GDP + H+ + D-Mannose 1-phosphate => GDP-alpha-D-mannose(2-) + phosphate  (cytosol)
   Genes: A1UM_RS00815 or A1UM_RS00815

27. Alpha-galactosidase (EC 3.2.1.22)
   H2O + mannotriose (beta-1,4) <=> D-Galactose + Melibiose  (cytosol)
   Genes: A1UM_RS11045

28. mannitol 1 phosphatase
   H2O + D-Mannitol 1-phosphate => D-Mannitol + phosphate  (cytosol)
   Genes: A1UM_RS06150

29. L-rhamnose isomerase, EC 5.3.1.14
   L-Rhamnose <=> L-Rhamnulose  (cytosol)
   Genes: (A1UM_RS12160 or WP_001562392.1) or (WP_001562392.1 or A1UM_RS12160)

30. rhamnulokinase, EC 2.7.1.5
   ATP + L-Rhamnulose => ADP + H+ + L-Rhamnulose 1-phosphate  (cytosol)
   Genes: WP_001562393.1 or A1UM_RS12155

31. salicylaldehyde:NAD+ oxidoreductase
   H2O + NAD+ + Salicylaldehyde <=> 2 H+ + NADH + Salicylic acid, o-Hydroxybenzoic acid  (cytosol)
   Genes: A1UM_RS14840 or WP_000799956.1 or WP_001289165.1

32. L-sorbose 1-phosphate reductase, EC 1.1.1.-
   NADPH + L-Sorbose 1-phosphate <=> NADP+ + D-Sorbitol 6-phosphate  (cytosol)
   Genes: WP_000853201.1 or WP_001562430.1 or A1UM_RS11555

33. UTP:D-Tagatose 6-phosphate 1-phosphotransferase
   D-Tagatose 6-phosphate + UTP <=> H+ + D-Tagatose 1,6-biphosphate + UDP  (cytosol)
   Genes: A1UM_RS04130

Subsystem: Fructose and mannose metabolism